Cardiolipin Biosynthesis CL(a-13:0/i-13:0/i-20:0/i-12:0)[rac] (SMP0379769)

Organism: Homo sapiens
Category: Metabolite Pathway / Metabolic

Description
Cardiolipin (CL) is an important component of the inner mitochondrial membrane where it constitutes about 20% of the total lipid composition. It is essential for the optimal function of numerous enzymes that are involved in mitochondrial energy metabolism (Wikipedia). Cardiolipin biosynthesis occurs mainly in the mitochondria, but there also exists an alternative synthesis route for CDP-diacylglycerol that takes place in the endoplasmic reticulum. This second route may supplement this pathway. All membrane-localized enzymes are coloured dark green in the image. First, dihydroxyacetone phosphate (or glycerone phosphate) from glycolysis is used by the cytosolic enzyme glycerol-3-phosphate dehydrogenase [NAD(+)] to synthesize sn-glycerol 3-phosphate. Second, the mitochondrial outer membrane enzyme glycerol-3-phosphate acyltransferase esterifies an acyl-group to the sn-1 position of sn-glycerol 3-phosphate to form 1-acyl-sn-glycerol 3-phosphate (lysophosphatidic acid or LPA). Third, the enzyme 1-acyl-sn-glycerol-3-phosphate acyltransferase converts LPA into phosphatidic acid (PA or 1,2-diacyl-sn-glycerol 3-phosphate) by esterifying an acyl-group to the sn-2 position of the glycerol backbone. PA is then transferred to the inner mitochondrial membrane to continue cardiolipin synthesis. Fourth, magnesium-dependent phosphatidate cytidylyltransferase catalyzes the conversion of PA into CDP-diacylglycerol. Fifth, CDP-diacylglycerol--glycerol-3-phosphate 3-phosphatidyltransferase synthesizes phosphatidylglycerophosphate (PGP). Sixth, phosphatidylglycerophosphatase and protein-tyrosine phosphatase dephosphorylates PGP to form phosphatidylglycerol (PG). Last, cardiolipin synthase catalyzes the synthesis of cardiolipin by transferring a phosphatidyl group from a second CDP-diacylglycerol to PG. It requires a divalent metal cation cofactor.

References
PMID 16678169, PMID 21173190, PMID 22409430, PMID 18238778, PMID 16460752, PMID 24549054, PMID 7772607, PMID 14702039, PMID 17974005